One subsystem of model.sbml (mishakula-group/BioEMMA_article), a genome-scale metabolic model of an organism or community that the file does not name: 15 reactions and 25 genes.
The model file names no subsystems; reactions are grouped by the subsystem or pathway that their identifiers have in BiGG, VMH, KEGG or MetaCyc, so a group may be only a fragment of its pathway.

reaction | equation | compartment | EC | gene rule | PMID
ATP:pantothenate 4'-phosphotransferase | ATP + Pantetheine ⇌ ADP + H+ + Phosphopantetheine | cytosol | 2.7.1.33, 2.7.1.34 | ece:Z5545 | -
Dephospho-CoA nucleotidohydrolase | H2O + Dephospho-CoA ⇌ AMP + 2 H+ + Phosphopantetheine | cytosol | 3.6.1.9 | eco:b2781 | -
[Acyl-carrier-protein] 4'-pantetheine-phosphohydrolase | H2O + ACP ⇌ 2 H+ + Phosphopantetheine + apo-ACP | cytosol | 3.1.4.14 | eco:b0404 | -
Pantetheine-Phosphate Adenylyltransferase | ATP + Phosphopantetheine → PPi + Dephospho-CoA | cytosol | 2.7.7.3 | eco:b3634 | -
Dephospho-Coa Kinase | ATP + Dephospho-CoA → ADP + CoA + H+ | cytosol | 2.7.1.24 | eco:b0103 or asu:Asuc_0609 | -
CoA:apo-[acyl-carrier-protein] pantetheinephosphotransferase | CoA + apo-ACP ⇌ Adenosine 3-5-bisphosphate + ACP | cytosol | 2.7.8.-, 2.7.8.7 | fpp:FPB0191_00020 or eco:b3475 or nci:NCTC10296_00707 or eco:b2563 | -
ATP:pantothenate 4'-phosphotransferase | ATP + N-Pantothenoylcysteine ⇌ ADP + H+ + (R)-4'-Phosphopantothenoyl-L-cysteine | cytosol | 2.7.1.33 | ece:Z5545 | -
N-[(R)-4'-Phosphopantothenoyl]-L-cysteine carboxy-lyase | H+ + (R)-4'-Phosphopantothenoyl-L-cysteine → CO2 + Phosphopantetheine | cytosol | 4.1.1.36 | eco:b3639 | -
ATP:pantothenate 4'-phosphotransferase | ATP + PAN ⇌ ADP + H+ + 4-phosphopantothenate | cytosol | 2.7.1.33 | ece:Z5545 | -
(R)-4'-Phosphopantothenate:L-Cysteine Ligase | CTP + L-Cysteine + 4-phosphopantothenate → PPi + CMP + 2 H+ + (R)-4'-Phosphopantothenoyl-L-cysteine | cytosol | 6.3.2.5 | eco:b3639 | -
Acetolactate Synthase | 2 Pyruvate + H+ → CO2 + ALCTT | cytosol | 2.2.1.6 | rub:GBA63_11955 or eco:b0078 or eco:b3769 or eco:b3670 or eoi:ECO111_4594 or msa:Mycsm_04004 or eco:b3671 or edj:ECDH1ME8569_3648 or eco:b0077 | -
2,3-Dihydroxy-3-Methylbutanoate:Nadp+ Oxidoreductase (Isomerizing) | NADPH + H+ + ALCTT ⇌ NADP + 2,3-Dihydroxy-isovalerate | cytosol | 1.1.1.86 | eco:b3774 | -
2,3-Dihydroxy-3-methylbutanoate hydro-lyase | 2,3-Dihydroxy-isovalerate → H2O + 3-Methyl-2-oxobutanoate | cytosol | 4.2.1.9 | eco:b3771 | -
3-CH3-2-OXOBUTANOATE-OH-CH3-XFER-RXN | H2O + 3-Methyl-2-oxobutanoate + 5-10-Methylenetetrahydrofolate ⇌ Tetrahydrofolate + 2-Dehydropantoate | cytosol | 2.1.2.11 | eco:b0134 | -
(R)-Pantoate:NADP+ 2-oxidoreductase | NADP + Pantoate ⇌ NADPH + H+ + 2-Dehydropantoate | cytosol | 1.1.1.169 | sdz:Asd1617_00381 or eco:b0425 | -

Subsystem: Pantothenate and CoA biosynthesis